Cardiolipin Biosynthesis CL(i-12:0/i-12:0/i-16:0/i-22:0) (SMP0051258, PW052166)

Organism: Homo sapiens
Category: Disease

Description:
Cardiolipin (CL) is an important component of the inner mitochondrial membrane where it constitutes about 20% of the total lipid composition. It is essential for the optimal function of numerous enzymes that are involved in mitochondrial energy metabolism. (Wikipedia) Cardiolipin biosynthesis occurs mainly in the mitochondria, but there also exists an alternative synthesis route for CDP-diacylglycerol that takes place in the endoplasmic reticulum. This second route may supplement this pathway. All membrane-localized enzymes are coloured dark green in the image. First, dihydroxyacetone phosphate (or glycerone phosphate) from glycolysis is used by the cytosolic enzyme glycerol-3-phosphate dehydrogenase [NAD(+)] to synthesize sn-glycerol 3-phosphate. Second, the mitochondrial outer membrane enzyme glycerol-3-phosphate acyltransferase esterifies an acyl-group to the sn-1 position of sn-glycerol 3-phosphate to form 1-acyl-sn-glycerol 3-phosphate (lysophosphatidic acid or LPA). Third, the enzyme 1-acyl-sn-glycerol-3-phosphate acyltransferase converts LPA into phosphatidic acid (PA or 1,2-diacyl-sn-glycerol 3-phosphate) by esterifying an acyl-group to the sn-2 position of the glycerol backbone. PA is then transferred to the inner mitochondrial membrane to continue cardiolipin synthesis. Fourth, magnesium-dependent phosphatidate cytidylyltransferase catalyzes the conversion of PA into CDP-diacylglycerol. Fifth, CDP-diacylglycerol--glycerol-3-phosphate 3-phosphatidyltransferase synthesizes phosphatidylglycerophosphate (PGP). Sixth, phosphatidylglycerophosphatase and protein-tyrosine phosphatase dephosphorylates PGP to form phosphatidylglycerol (PG). Last, cardiolipin synthase catalyzes the synthesis of cardiolipin by transferring a phosphatidyl group from a second CDP-diacylglycerol to PG. It requires a divalent metal cation cofactor. Newly synthesized cardiolipins undergo remodeling, a process carried out by the enzyme tafazzin. A mutated tafazzin gene disrupts this post-synthetic remodeling and causes Barth syndrome (BTHS), an X-linked human disease (PMID: 16973164). BTHS patients seem to lack acyl specificity and consequently, many potential cardiolipin species can exist (PMID: 16226238).

Reactions:
1. NADH + Dihydroxyacetone phosphate + Hydrogen Ion => NAD + Glycerol 3-phosphate; catalyst: Glycerol-3-phosphate dehydrogenase [NAD(+)], cytoplasmic (GPD1)
2. Isododecanoyl-CoA + Glycerol 3-phosphate => Coenzyme A + LPA(i-12:0/0:0); catalyst: Glycerol-3-phosphate acyltransferase 1, mitochondrial (GPAM)
3. LPA(i-12:0/0:0) + Isododecanoyl-CoA => Coenzyme A + PA(i-12:0/i-12:0); catalyst: 1-acyl-sn-glycerol-3-phosphate acyltransferase epsilon (AGPAT5)
4. PA(i-12:0/i-12:0) + Cytidine triphosphate => Pyrophosphate + CDP-DG(i-12:0/i-12:0); catalyst: Phosphatidate cytidylyltransferase 2 (CDS2); EC 2.7.7.41
5. CDP-DG(i-12:0/i-12:0) + Glycerol 3-phosphate => Cytidine monophosphate + PGP(i-12:0/i-12:0); catalyst: CDP-diacylglycerol--glycerol-3-phosphate 3-phosphatidyltransferase, mitochondrial (PGS1); EC 2.7.8.5
6. Water + PGP(i-12:0/i-12:0) => PG(i-12:0/i-12:0) + Phosphate; catalyst: Phosphatidylglycerophosphatase and protein-tyrosine phosphatase 1 (PTPMT1)
7. PG(i-12:0/i-12:0) + CDP-DG(i-16:0/i-22:0) => Cytidine monophosphate + CL(i-12:0/i-12:0/i-16:0/i-22:0); catalyst: Cardiolipin synthase (CRLS1)

Linked pathways:
Glycolysis via Dihydroxyacetone phosphate

Proteins:
Phosphatidate cytidylyltransferase 2 (CDS2, O95674); Cardiolipin synthase (CRLS1, Q9UJA2); CDP-diacylglycerol--glycerol-3-phosphate 3-phosphatidyltransferase, mitochondrial (PGS1, Q32NB8); Glycerol-3-phosphate acyltransferase 1, mitochondrial (GPAM, Q9HCL2); Glycerol-3-phosphate dehydrogenase [NAD(+)], cytoplasmic (GPD1, P21695); Phosphatidylglycerophosphatase and protein-tyrosine phosphatase 1 (PTPMT1, Q8WUK0); 1-acyl-sn-glycerol-3-phosphate acyltransferase epsilon (AGPAT5, Q9NUQ2)

Metabolites:
CDP-DG(i-12:0/i-12:0); CDP-DG(i-16:0/i-22:0); CL(i-12:0/i-12:0/i-16:0/i-22:0); Coenzyme A; Cytidine monophosphate; Cytidine triphosphate; Dihydroxyacetone phosphate; Glycerol 3-phosphate; Hydrogen Ion; Isododecanoyl-CoA; LPA(i-12:0/0:0); NAD; NADH; PA(i-12:0/i-12:0); PG(i-12:0/i-12:0); PGP(i-12:0/i-12:0); Phosphate; Pyrophosphate; Water

References:
PMID 16678169, PMID 21173190, PMID 22409430, PMID 18238778, PMID 16460752, PMID 24549054, PMID 7772607, PMID 14702039, PMID 17974005